GCA_029023785.1 (dienerlab/2026_strain_course): pyrimidine deoxyribonucleotides biosynthesis from CTP
Organism: an organism or community that the file does not name
47 reactions and 12 genes.

1. ATP phosphohydrolase (protein-secreting), EC 7.2.2.1
   H2O + ATP -> Phosphate + H+ + ADP  (cytosol)
   Genes: CP118955_1_657 or CP118955_1_693 or CP118955_1_1695 or CP118955_1_1941 or CP118955_1_603
   KEGG R00086; MetaNetX MNXR96131

2. ATP:2'-deoxy-5-hydroxymethylcytidine-5'-diphosphate phosphotransferase, EC 2.7.4.6
   ATP + 2'-Deoxy-5-hydroxymethylcytidine-5'-diphosphate <-> ADP + 2'-Deoxy-5-hydroxymethylcytidine-5'-triphosphate  (cytosol)
   KEGG R00139; MetaNetX MNXR106405

3. ATP:5-hydroxymethyldeoxycytidylate phosphotransferase, EC 2.7.4.12, 2.7.4.13, 2.7.4.9
   ADP + 2'-Deoxy-5-hydroxymethylcytidine-5'-diphosphate <-> H+ + ATP + 5-Hydroxymethyldeoxycytidylate  (cytosol)
   Genes: CP118955_1_1825
   KEGG R00140; MetaNetX MNXR106406

4. UDP phosphohydrolase, EC 3.6.1.6
   H2O + UDP -> Phosphate + 2 H+ + UMP  (cytosol)
   Genes: CP118955_1_1695
   KEGG R00155; MetaNetX MNXR101931

5. ATP:UDP phosphotransferase, EC 2.7.4.6
   ATP + UDP <-> ADP + UTP  (cytosol)
   KEGG R00156; MetaNetX MNXR101935

6. UTP phosphohydrolase, EC 3.6.1.15
   H2O + UTP -> Phosphate + H+ + UDP  (cytosol)
   Genes: CP118955_1_1695
   KEGG R00159; MetaNetX MNXR101933

7. GDP phosphohydrolase, EC 3.6.1.6
   H2O + GDP -> Phosphate + 2 H+ + GMP  (cytosol)
   Genes: CP118955_1_1695
   KEGG R00328; MetaNetX MNXR101928

8. ATP:GDP phosphotransferase, EC 2.7.4.6
   ATP + GDP <-> ADP + GTP  (cytosol)
   KEGG R00330; MetaNetX MNXR96119

9. GTP phosphohydrolase (vesicle-releasing), EC 3.6.1.15
   H2O + GTP -> Phosphate + H+ + GDP  (cytosol)
   Genes: CP118955_1_1695
   KEGG R00335; MetaNetX MNXR102043

10. Thiamin diphosphate phosphohydrolase, EC 3.6.1.15
   H2O + TPP -> Phosphate + 2 H+ + Thiamine phosphate  (cytosol)
   Genes: CP118955_1_1695
   KEGG R00615; MetaNetX MNXR104756

11. ATP:deoxynucleoside-phosphate phosphotransferase, EC 2.7.4.12, 2.7.4.13, 2.7.4.9
   ATP + Deoxynucleoside phosphate <-> ADP + Deoxynucleoside diphosphate  (cytosol)
   Genes: CP118955_1_1547 or CP118955_1_1825

12. nucleoside-triphosphatase (XTP), EC 3.6.1.15
   H2O + XTP -> Phosphate + H+ + XDP  (cytosol)
   Genes: CP118955_1_1695
   MetaNetX MNXR102041

13. dCMP deaminase (CMP), EC 3.5.4.12
   H2O + H+ + CMP -> NH3 + UMP  (cytosol)
   Genes: CP118955_1_1416

14. ATP:nucleoside-diphosphate phosphotransferase, EC 2.7.4.6
   ATP + NDP <-> ADP + NTP  (cytosol)
   KEGG R00331; MetaNetX MNXR106478

15. NTP phosphohydrolase, EC 3.6.1.15
   H2O + NTP -> Phosphate + H+ + NDP  (cytosol)
   Genes: CP118955_1_1695
   KEGG R02319; MetaNetX MNXR107440

16. CDP phosphohydrolase, EC 3.6.1.6
   H2O + CDP -> Phosphate + 2 H+ + CMP  (cytosol)
   Genes: CP118955_1_1695
   KEGG R00514; MetaNetX MNXR96559

17. CTP phosphohydrolase, EC 3.6.1.15
   H2O + CTP -> Phosphate + H+ + CDP  (cytosol)
   Genes: CP118955_1_1695
   KEGG R00569; MetaNetX MNXR102045

18. ATP:CDP phosphotransferase, EC 2.7.4.6
   ATP + CDP <-> ADP + CTP  (cytosol)
   KEGG R00570; MetaNetX MNXR101936

19. 2'-Deoxycytidine diphosphate:oxidized-thioredoxin 2'-oxidoreductase, EC 1.17.4.1
   CDP + trdrd -> H2O + dCDP + trdox  (cytosol)
   Genes: CP118955_1_2064 and CP118955_1_2065
   KEGG R02024; MetaNetX MNXR104064

20. dCDP nucleotidohydrolase, EC 3.6.1.6
   H2O + dCDP -> Phosphate + 2 H+ + dCMP  (cytosol)
   Genes: CP118955_1_1695
   KEGG R01667; MetaNetX MNXR101930

21. dCMP aminohydrolase, EC 3.5.4.12
   H2O + H+ + dCMP -> NH3 + dUMP  (cytosol)
   Genes: CP118955_1_1416
   KEGG R01663; MetaNetX MNXR97185

22. ATP:dUMP phosphotransferase, EC 2.7.4.12, 2.7.4.13, 2.7.4.9
   H+ + ATP + dUMP <-> ADP + dUDP  (cytosol)
   Genes: CP118955_1_1825
   KEGG R02098; MetaNetX MNXR105160

23. ATP:dUDP phosphotransferase, EC 2.7.4.6
   ATP + dUDP <-> ADP + dUTP  (cytosol)
   KEGG R02331; MetaNetX MNXR101938

24. dUTP nucleotidohydrolase, EC 3.6.1.15
   H2O + dUTP -> Phosphate + H+ + dUDP  (cytosol)
   Genes: CP118955_1_1695
   KEGG R02330; MetaNetX MNXR102047

25. 5,10-Methylenetetrahydrofolate:dUMP C-methyltransferase, EC 2.1.1.45
   5-10-Methylenetetrahydrofolate + dUMP -> Dihydrofolate + dTMP  (cytosol)
   Genes: CP118955_1_1533
   KEGG R02101; MetaNetX MNXR104889

26. ATP:dTMP phosphotransferase, EC 2.7.4.12, 2.7.4.13, 2.7.4.9
   H+ + ATP + dTMP <-> ADP + dTDP  (cytosol)
   Genes: CP118955_1_1825
   KEGG R02094; MetaNetX MNXR97804

27. dTDP phosphohydrolase, EC 3.6.1.6
   H2O + dTDP -> Phosphate + 2 H+ + dTMP  (cytosol)
   Genes: CP118955_1_1695
   KEGG R02092; MetaNetX MNXR97807

28. TMDSf, EC 2.1.1.45
   5-10-Methylenetetrahydrofolate + dUMP + FMNH2 <-> H+ + FMN + Tetrahydrofolate + dTMP  (cytosol)
   Genes: CP118955_1_1533

29. ATP:dTDP phosphotransferase, EC 2.7.4.6
   ATP + dTDP <-> ADP + TTP  (cytosol)
   KEGG R02093; MetaNetX MNXR101937

30. NUCLEOSIDE-TRIPHOSPHATASE-RXN, EC 3.6.1.15
   H2O + TTP -> Phosphate + H+ + dTDP  (cytosol)
   Genes: CP118955_1_1695

31. ATP:dCDP phosphotransferase, EC 2.7.4.6
   ATP + dCDP <-> ADP + dCTP  (cytosol)
   KEGG R02326; MetaNetX MNXR101939

32. nucleoside triphosphate phosphohydrolase, EC 3.6.1.15
   H2O + dCTP -> Phosphate + H+ + dCDP  (cytosol)
   Genes: CP118955_1_1695
   MetaNetX MNXR102046

33. 2'-Deoxyribonucleoside diphosphate:oxidized-thioredoxin 2'-oxidoreductase, EC 1.17.4.1
   H2O + trdox + 2'-Deoxyribonucleoside diphosphate <-> trdrd + Ribonucleoside diphosphate  (cytosol)
   Genes: CP118955_1_2064 and CP118955_1_2065
   KEGG R04294; MetaNetX MNXR108790

34. 2'-Deoxyadenosine 5'-diphosphate:oxidized-thioredoxin 2'-oxidoreductase, EC 1.17.4.1
   ADP + trdrd -> H2O + dADP + trdox  (cytosol)
   Genes: CP118955_1_2064 and CP118955_1_2065
   KEGG R02017; MetaNetX MNXR104060

35. ATP:dADP phosphotransferase, EC 2.7.4.6
   ATP + dADP <-> ADP + dATP  (cytosol)
   KEGG R01137; MetaNetX MNXR101940

36. nucleoside triphosphate phosphohydrolase, EC 3.6.1.15
   H2O + dATP -> Phosphate + H+ + dADP  (cytosol)
   Genes: CP118955_1_1695
   MetaNetX MNXR102042

37. 2'-Deoxyguanosine 5'-diphosphate:oxidized-thioredoxin 2'-oxidoreductase, EC 1.17.4.1
   GDP + trdrd -> H2O + dGDP + trdox  (cytosol)
   Genes: CP118955_1_2064 and CP118955_1_2065
   KEGG R02019; MetaNetX MNXR104062

38. ATP:dGDP phosphotransferase, EC 2.7.4.6
   ATP + dGDP <-> ADP + dGTP  (cytosol)
   KEGG R01857; MetaNetX MNXR96118

39. nucleoside triphosphate phosphohydrolase, EC 3.6.1.15
   H2O + dGTP -> Phosphate + H+ + dGDP  (cytosol)
   Genes: CP118955_1_1695
   MetaNetX MNXR102044

40. ATP:(d)GMP phosphotransferase, EC 2.7.4.8
   H+ + ATP + dGMP <-> ADP + dGDP  (cytosol)
   Genes: CP118955_1_1825 or CP118955_1_2245
   KEGG R02090; MetaNetX MNXR97320

41. NDPase, EC 3.6.1.6
   H2O + dGDP -> Phosphate + 2 H+ + dGMP  (cytosol)
   Genes: CP118955_1_1695
   MetaNetX MNXR101929

42. 2'-Deoxyuridine 5'-diphosphate:oxidized-thioredoxin 2'-oxidoreductase, EC 1.17.4.1
   UDP + trdrd -> H2O + dUDP + trdox  (cytosol)
   Genes: CP118955_1_2064 and CP118955_1_2065
   KEGG R02018; MetaNetX MNXR104066

43. ITP phosphohydrolase, EC 3.6.1.15
   H2O + ITP -> Phosphate + H+ + IDP  (cytosol)
   Genes: CP118955_1_1695
   KEGG R00719; MetaNetX MNXR100892

44. ATP:IDP phosphotransferase, EC 2.7.4.6
   ATP + IDP <-> ADP + ITP  (cytosol)
   KEGG R00722; MetaNetX MNXR101941

45. IDP phosphohydrolase, EC 3.6.1.6
   H2O + IDP -> Phosphate + 2 H+ + IMP  (cytosol)
   Genes: CP118955_1_1695
   KEGG R00961; MetaNetX MNXR100807

46. ATP:dIDP phosphotransferase, EC 2.7.4.6
   ATP + dIDP <-> ADP + dITP  (cytosol)
   KEGG R03530; MetaNetX MNXR101934

47. nucleoside-triphosphatase (dITP), EC 3.6.1.15
   H2O + dITP -> Phosphate + H+ + dIDP  (cytosol)
   Genes: CP118955_1_1695

Genes: CP118955_1_657, CP118955_1_693, CP118955_1_1695, CP118955_1_1941, CP118955_1_603, CP118955_1_1825, CP118955_1_1416, CP118955_1_2245, CP118955_1_1533, CP118955_1_2064, CP118955_1_2065, CP118955_1_1547